Naphthalene degradation in Streptococcus sanguinis (strain SK36)
Subsystem of Path2Models BMID000000140226, a genome-scale metabolic model of Streptococcus sanguinis (strain SK36). It holds 2 reactions and 3 genes.
The model assigns no subsystems; reactions are grouped by the KEGG pathway of their KEGG reaction, so a group may be only a fragment of its pathway. Arrows are two-way because the pipeline did not curate directions.

1. 1-hydroxymethylnaphthalene:NAD+ oxidoreductase (MNXR16994_i), EC 1.1.1.1
   H(+) + NADH(2-) + 1-naphthaldehyde <=> (1-naphthyl)methanol + NAD(+)  (intracellular)
   Genes: SSA_0068 or SSA_0921 or SSA_1917
   KEGG R06917

2. (2-naphthyl)methanol:NAD+ oxidoreductase (MNXR12173_i), EC 1.1.1.1, 1.1.1.90
   H(+) + NADH(2-) + 2-naphthaldehyde <=> (2-naphthyl)methanol + NAD(+)  (intracellular)
   Genes: SSA_0068 or SSA_0921 or SSA_1917
   KEGG R06927

Genes: SSA_0068, SSA_0921, SSA_1917